# Cardiolipin Biosynthesis CL(18:4(6Z,9Z,12Z,15Z)/22:6(4Z,7Z,10Z,13Z,16Z,19Z)/20:4(5Z,8Z,11Z,14Z)/22:6(4Z,7Z,10Z,13Z,16Z,19Z)) (SMP0255993)

Organism: Homo sapiens
Category: Metabolite Pathway / Metabolic

## Reactions among these elements
1. Dihydroxyacetone phosphate + NADH => Glycerol 3-phosphate + NAD; catalysed by Glycerol-3-phosphate dehydrogenase [NAD(+)], cytoplasmic (GPD1)
2. Stearidonoyl-CoA + Glycerol 3-phosphate => Coenzyme A + LysoPA(18:4(6Z,9Z,12Z,15Z)/0:0); catalysed by Glycerol-3-phosphate acyltransferase (GPAM)
3. LysoPA(18:4(6Z,9Z,12Z,15Z)/0:0) + Docosahexaenoyl-CoA => Coenzyme A + PA(18:4(6Z,9Z,12Z,15Z)/22:6(4Z,7Z,10Z,13Z,16Z,19Z)); catalysed by 1-Acyl-sn-glycerol-3-phosphate acyltransferase epsilon

## Proteins
Glycerol-3-phosphate dehydrogenase [NAD(+)], cytoplasmic (GPD1, P21695); 1-Acyl-sn-glycerol-3-phosphate acyltransferase epsilon (AGPAT5, Q9NUQ2); Phosphatidate cytidylyltransferase 2 (CDS2, O95674); CDP-diacylglycerol--glycerol-3-phosphate 3-phosphatidyltransferase, mitochondrial (PGS1, Q32NB8); Phosphatidylglycerophosphatase and protein-tyrosine phosphatase 1 (PTPMT1, Q8WUK0); Cardiolipin synthase (CRLS1, Q9UJA2); Glycerol-3-phosphate acyltransferase

## Genes in the diagram
GPAM

## Metabolites
CDP-DG(20:4(5Z,8Z,11Z,14Z)/22:6(4Z,7Z,10Z,13Z,16Z,19Z)); Coenzyme A; Cytidine monophosphate; Cytidine triphosphate; Dihydroxyacetone phosphate; Docosahexaenoyl-CoA; Glycerol 3-phosphate; Hydrogen Ion; LysoPA(18:4(6Z,9Z,12Z,15Z)/0:0); NAD; NADH; PA(18:4(6Z,9Z,12Z,15Z)/22:6(4Z,7Z,10Z,13Z,16Z,19Z)); PG(16:0/16:0); Phosphate; Pyrophosphate; Stearidonoyl-CoA; Water

## Description
Cardiolipin (CL) is an important component of the inner mitochondrial membrane where it constitutes about 20% of the total lipid composition. It is essential for the optimal function of numerous enzymes that are involved in mitochondrial energy metabolism (Wikipedia). Cardiolipin biosynthesis occurs mainly in the mitochondria, but there also exists an alternative synthesis route for CDP-diacylglycerol that takes place in the endoplasmic reticulum. This second route may supplement this pathway. All membrane-localized enzymes are coloured dark green in the image. First, dihydroxyacetone phosphate (or glycerone phosphate) from glycolysis is used by the cytosolic enzyme glycerol-3-phosphate dehydrogenase [NAD(+)] to synthesize sn-glycerol 3-phosphate. Second, the mitochondrial outer membrane enzyme glycerol-3-phosphate acyltransferase esterifies an acyl-group to the sn-1 position of sn-glycerol 3-phosphate to form 1-acyl-sn-glycerol 3-phosphate (lysophosphatidic acid or LPA). Third, the enzyme 1-acyl-sn-glycerol-3-phosphate acyltransferase converts LPA into phosphatidic acid (PA or 1,2-diacyl-sn-glycerol 3-phosphate) by esterifying an acyl-group to the sn-2 position of the glycerol backbone. PA is then transferred to the inner mitochondrial membrane to continue cardiolipin synthesis. Fourth, magnesium-dependent phosphatidate cytidylyltransferase catalyzes the conversion of PA into CDP-diacylglycerol. Fifth, CDP-diacylglycerol--glycerol-3-phosphate 3-phosphatidyltransferase synthesizes phosphatidylglycerophosphate (PGP). Sixth, phosphatidylglycerophosphatase and protein-tyrosine phosphatase dephosphorylates PGP to form phosphatidylglycerol (PG). Last, cardiolipin synthase catalyzes the synthesis of cardiolipin by transferring a phosphatidyl group from a second CDP-diacylglycerol to PG. It requires a divalent metal cation cofactor.

## References
PMID 16678169, PMID 21173190, PMID 22409430, PMID 18238778, PMID 16460752, PMID 24549054, PMID 7772607, PMID 14702039, PMID 17974005